1717.498 (emmamglass/PATHGENN): Sulfur metabolism
Organism: Corynebacterium diphtheriae
5 reactions and 8 genes.
The model file names no subsystems; reactions are grouped by the subsystem or pathway that their identifiers have in BiGG, VMH, KEGG or MetaCyc, so a group may be only a fragment of its pathway.
Identifiers like cdr:CDHC03_1993 are KEGG genes, often of other species, which seem to stand in for this genome's matching genes.

1. thiosulfate:cyanide sulfurtranserase (rxn01416_c), EC 2.8.1.1
   HCN + H2S2O3 <=> Thiocyanate + Sulfite + H+  (cytosol)
   Genes: cdr:CDHC03_1993 or cdw:CDPW8_0650 or bri:FDF13_08965 or cdip:ERS451417_01271

2. alkanesulfonate, reduced-FMN:oxygen oxidoreductase (rxn07204_c), EC 1.14.14.5
   Alkanesulfonate + O2 + FMNH2 <=> H2O + FMN + Sulfite + RCHO  (cytosol)
   Genes: cdb:CDBH8_1431

3. 3'-Phospho-5'-Adenylyl Sulfate 3'-Phosphohydrolase (rxn33222_c), EC 3.1.3.7
   H2O + 3-phosphoadenylylsulfate => Phosphate + APS  (cytosol)
   Genes: cdip:ERS451417_01500 or cde:CDHC02_0740

4. thiosulfate:6-decylubiquinone oxidoreductase (rxn04961_c), EC 1.8.5.2
   Decylubiquinone + 2 H2S2O3 <=> Decylubiquinol + Tetrathionate  (cytosol)
   Genes: alp:LPB137_09260

5. L-Homocysteine Hydrogen-Sulfide-Lyase (Deaminating; 2-Oxobutanoate-Forming) (rxn00949_c), EC 4.4.1.2
   H2O + Homocysteine => NH3 + H+ + 2-Oxobutyrate + H2S  (cytosol)

Genes: cdr:CDHC03_1993, cdw:CDPW8_0650, bri:FDF13_08965, cdip:ERS451417_01271, cdip:ERS451417_01500, cde:CDHC02_0740, cdb:CDBH8_1431, alp:LPB137_09260